PROTEIN DEGRADATION in an organism or community that the file does not name
Subsystem of reduced_model_S16 (LewisLabUCSD/iCHO3K), a genome-scale metabolic model of an organism or community that the file does not name. It holds 4 reactions and 1 gene.

reaction | equation | compartment | EC | gene rule | PMID
HMR_0013: Lipoprotein Lipase | hdl (high-density lipoprotein) => 20 chsterol c + 160 cholesterol ester + hdl-remnant (high-density lipoprotein) | extracellular space | - | Lpl | -
HMR_0014: Lipoprotein Lipase | ldl (low-density lipoprotein) => 680 chsterol c + 1515 cholesterol ester + ldl-remnant (low-density lipoprotein) | extracellular space | - | Lpl | -
r1356: Protein Degradation | 349 atp c10h12n5o13p3 + 349 h2o + apotransferin => 27 l-argininium(1+) + 45 l-aspartate(1-) + 34 l-asparagine + 17 l-glutamine + 42 l-glutamate(1-) + 61 l-alanine + 349 phosphate + 32 l-proline + 10 l-methionine + 19 l-histidine + 349 adp c10h12n5o10p2 + 41 l-serine + 52 glycine + 30 l-threonine + 40 l-cysteine + 15 l-isoleucine + 65 l-leucine + 58 l-lysinium(1+) + 28 l-phenylalanine + 8 l-tryptophan + 26 l-tyrosine + 48 l-valine | cytosol | - | - | -
r1359: Protein Degradation | 43 h2o + 43 atp c10h12n5o13p3 + mitoapo-acp => 3 l-alanine + 3 glycine + l-asparagine + 13 l-aspartate(1-) + 9 l-glutamate(1-) + l-argininium(1+) + 5 l-proline + 43 adp c10h12n5o10p2 + 43 phosphate + 3 l-glutamine + 3 l-serine + l-threonine + l-cysteine + 5 l-methionine + 3 l-phenylalanine + 4 l-tyrosine + 8 l-isoleucine + 10 l-leucine + 7 l-lysinium(1+) + 6 l-valine + l-histidine | mitochondrion | - | - | -